Organism: Bos taurus
Category: Metabolite Pathway / Metabolic
Propagated by homology from SMP0017336

Summary
A triglyceride (TG, triacylglycerol, TAG, or triacylglyceride) is an ester derived from glycerol and three fatty acids. Triglycerides are the main constituents of body fat in humans and other animals, as well as vegetable fat. They are also present in the blood to enable the bidirectional transference of adipose fat and blood glucose from the liver, and are a major component of human skin oils. (Wikipedia) De novo biosynthesis of triglycerides is also known as the phosphatidic acid pathway, and it is mainly associated with the liver and adipose tissue. All membrane-localized enzymes are coloured dark green in the image. First, dihydroxyacetone phosphate (or glycerone phosphate) from glycolysis is used by the cytosolic enzyme glycerol-3-phosphate dehydrogenase [NAD(+)] to synthesize sn-glycerol 3-phosphate. Second, the mitochondrial outer membrane enzyme glycerol-3-phosphate acyltransferase esterifies an acyl-group to the sn-1 position of sn-glycerol 3-phosphate to form 1-acyl-sn-glycerol 3-phosphate (lysophosphatidic acid or LPA). The next three steps are localized to the endoplasmic reticulum membrane. The enzyme 1-acyl-sn-glycerol-3-phosphate acyltransferase converts LPA into phosphatidic acid (1,2-diacyl-sn-glycerol 3-phosphate) by esterifying an acyl-group to the sn-2 position of the glycerol backbone. Next, magnesium-dependent phosphatidate phosphatase catalyzes the conversion of phosphatidic acid into diacylglycerol. Last, the enzyme diacylglycerol O-acyltransferase synthesizes triacylglycerol from diacylglycerol and a fatty acyl-CoA.

Reactions among these elements
1. Dihydroxyacetone phosphate + NADH => Glycerol 3-phosphate + NAD; enzyme: Glycerol-3-phosphate dehydrogenase [NAD(+)], cytoplasmic (GPD1)
2. Pentadecanoyl-CoA + Glycerol 3-phosphate => Coenzyme A + LysoPA(15:0/0:0); enzyme: Glycerol-3-phosphate acyltransferase (GNPAT), glycerol-3-phosphate acyltransferase
3. LysoPA(15:0/0:0) + γ-Linolenoyl-CoA => Coenzyme A + PA(15:0/18:3(6Z,9Z,12Z)); enzyme: 1-Acyl-sn-glycerol-3-phosphate acyltransferase (AGPAT1)
4. PA(15:0/18:3(6Z,9Z,12Z)) + Water => DG(15:0/18:3(6Z,9Z,12Z)/0:0) + Phosphate; enzyme: Phosphatidate phosphatase
5. DG(15:0/18:3(6Z,9Z,12Z)/0:0) + cis-Vaccenoyl-CoA => TG(15:0/18:3(6Z,9Z,12Z)/18:1(11Z)) + Coenzyme A; enzyme: Diacylglycerol O-acyltransferase

Proteins
Glycerol-3-phosphate dehydrogenase [NAD(+)], cytoplasmic (GPD1, Q5EA88)

Metabolites
cis-Vaccenoyl-CoA; Coenzyme A; DG(15:0/18:3(6Z,9Z,12Z)/0:0); Dihydroxyacetone phosphate; Glycerol 3-phosphate; Hydrogen Ion; LysoPA(15:0/0:0); NAD; NADH; PA(15:0/18:3(6Z,9Z,12Z)); Pentadecanoyl-CoA; Phosphate; TG(15:0/18:3(6Z,9Z,12Z)/18:1(11Z)); Water; γ-Linolenoyl-CoA

References
PMID 16305752, PMID 16276094, PMID 11860120, PMID 19393038, PMID 11827942, PMID 12077321

Pathway: De Novo Triacylglycerol Biosynthesis TG(15:0/18:3(6Z,9Z,12Z)/18:1(11Z)) (SMP0151619)